One subsystem of Path2Models BMID000000140766, a genome-scale metabolic model of Desulfovibrio desulfuricans (strain G20): 1 reaction.
The model assigns no subsystems; reactions are grouped by the KEGG pathway of their KEGG reaction, so a group may be only a fragment of its pathway. Arrows are two-way because the pipeline did not curate directions.

1. 2-trans,6-trans-farnesol:NADP+ 1-oxidoreductase, EC 1.1.1.216
   H(+) + (2E,6E)-farnesal + NADPH <-> (2E,6E)-farnesol + NADP(+)  (intracellular)
   KEGG R03264

Subsystem: Insect hormone biosynthesis